28188.26 (emmamglass/Bacterial_Pathogens_GENRE_Database): Pantothenate and CoA biosynthesis
Organism: Capnocytophaga canimorsus
13 reactions and 12 genes.
The model file names no subsystems; reactions are grouped by the subsystem or pathway that their identifiers have in BiGG, VMH, KEGG or MetaCyc, so a group may be only a fragment of its pathway.
Gene identifiers with a prefix, such as ccm:Ccan_06020, appear to be sequence matches in KEGG and can belong to other species.

reaction | equation | compartment | EC | gene rule | PMID
rxn33164_c: Acetolactate Synthase | 2 Pyruvate + H+ -> CO2 + ALCTT | cytosol | 2.2.1.6 | ccm:Ccan_06020 or rub:GBA63_11955 or ccm:Ccan_06010 | -
rxn33637_c: 2,3-Dihydroxy-3-Methylbutanoate:Nadp+ Oxidoreductase (Isomerizing) | ALCTT + NADPH + H+ <-> 2,3-Dihydroxy-isovalerate + NADP | cytosol | 1.1.1.86 | capq:CGC52_01305 | -
rxn32553_c: 2,3-Dihydroxy-3-methylbutanoate hydro-lyase | 2,3-Dihydroxy-isovalerate -> H2O + 3-Methyl-2-oxobutanoate | cytosol | 4.2.1.9 | ccm:Ccan_06030 | -
rxn30578_c: 3-CH3-2-OXOBUTANOATE-OH-CH3-XFER-RXN | H2O + 3-Methyl-2-oxobutanoate + 5-10-Methylenetetrahydrofolate <-> 2-Dehydropantoate + Tetrahydrofolate | cytosol | 2.1.2.11 | ccm:Ccan_06330 | -
rxn30146_c: (R)-Pantoate:NADP+ 2-oxidoreductase | NADP + Pantoate <-> NADPH + H+ + 2-Dehydropantoate | cytosol | 1.1.1.169 | - | -
rxn02128_c: ATP:pantothenate 4'-phosphotransferase | Pantetheine + ATP <-> Phosphopantetheine + ADP + H+ | cytosol | 2.7.1.33, 2.7.1.34 | ccm:Ccan_02530 | -
rxn32643_c: Pantetheine-Phosphate Adenylyltransferase | Phosphopantetheine + ATP -> Dephospho-CoA + PPi | cytosol | 2.7.7.3 | ccm:Ccan_13850 | -
rxn33067_c: Dephospho-Coa Kinase | ATP + Dephospho-CoA -> ADP + CoA + H+ | cytosol | 2.7.1.24 | ccm:Ccan_08560 or pdt:Prede_1602 | -
rxn12510_c: ATP:pantothenate 4'-phosphotransferase | ATP + PAN <-> 4-phosphopantothenate + ADP + H+ | cytosol | 2.7.1.33 | ccm:Ccan_02530 | -
rxn09177_c: (R)-4'-Phosphopantothenate:L-Cysteine Ligase | 4-phosphopantothenate + CTP + L-Cysteine -> PPi + CMP + 2 H+ + (R)-4'-Phosphopantothenoyl-L-cysteine | cytosol | 6.3.2.5 | ccm:Ccan_09400 | -
rxn03047_c: ATP:pantothenate 4'-phosphotransferase | N-Pantothenoylcysteine + ATP <-> (R)-4'-Phosphopantothenoyl-L-cysteine + ADP + H+ | cytosol | 2.7.1.33 | ccm:Ccan_02530 | -
rxn02341_c: N-[(R)-4'-Phosphopantothenoyl]-L-cysteine carboxy-lyase | (R)-4'-Phosphopantothenoyl-L-cysteine + H+ -> CO2 + Phosphopantetheine | cytosol | 4.1.1.36 | ccm:Ccan_09400 | -
rxn06023_c: CoA:apo-[acyl-carrier-protein] pantetheinephosphotransferase | apo-ACP + CoA <-> Adenosine 3-5-bisphosphate + ACP | cytosol | 2.7.8.-, 2.7.8.7 | ccm:Ccan_03320 | -

Genes: capq:CGC52_01305, ccm:Ccan_13850, ccm:Ccan_06020, rub:GBA63_11955, ccm:Ccan_06010, ccm:Ccan_02530, ccm:Ccan_09400, ccm:Ccan_08560, pdt:Prede_1602, ccm:Ccan_03320, ccm:Ccan_06030, ccm:Ccan_06330